Transport [m, mm] in Saccharomyces cerevisiae S288C
Subsystem of The Consensus Genome-Scale Metabolic Model of Yeast (hongzhonglu/digital_cell_course), a genome-scale metabolic model of Saccharomyces cerevisiae S288C. It holds 4 reactions and 2 genes.

- H+ [mitochondrion] ⇌ H+ [mitochondrial membrane]. H+ transport, mitochondrion-mitochondrial membrane, no gene assigned.
- glycerol 3-phosphate [mitochondrion] ⇌ glycerol 3-phosphate [mitochondrial membrane]. glycerol 3-phosphate transport, mitochondrion-mitochondrial membrane, no gene assigned.
- phosphate [mitochondrion] ⇌ phosphate [mitochondrial membrane]. phosphate transport, mitochondrion-mitochondrial membrane, encoded by PIC2 or MIR1.
- diphosphate [mitochondrion] ⇌ diphosphate [mitochondrial membrane]. diphosphate transport, mitochondrion-mitochondrial membrane, no gene assigned.